AGORA2 Bacillus cereus AH1134: Glycolysis/gluconeogenesis
Organism: Bacillus cereus AH1134
36 reactions and 62 genes.

- H2O + Salicin 6-phosphate -> 2-(Hydroxymethyl)phenol + D-Glucose 6-phosphate in the cytosol. 6-phospho-beta-glucosidase (EC 3.2.1.86), encoded by BCAH1134_RS14155 or WP_000145762.1.
- D-Glucose 6-phosphate <-> beta-D-glucose 6-phosphate in the cytosol. alpha-D-Glucose 6-phosphate ketol-isomerase (EC 5.3.1.9), encoded by WP_000103659.1 or BCAH1134_RS12735.
- beta-D-glucose 6-phosphate <-> D-Fructose 6-phosphate in the cytosol. beta-D-Glucose 6-phosphate ketol-isomerase (EC 5.3.1.9), encoded by WP_000103659.1 or BCAH1134_RS12735.
- ATP + D-Fructose 6-phosphate -> ADP + D-Fructose 1,6-bisphosphate + H+ in the cytosol. Phosphofructokinase (EC 2.7.1.11), encoded by 405533.4.2234_22.peg.
- D-Fructose 1,6-bisphosphate <-> Dihydroxyacetone phosphate + Glyceraldehyde 3-phosphate in the cytosol. Fructose-Bisphosphate Aldolase (EC 4.1.2.13), encoded by 405533.4.2940_5.peg.
- Dihydroxyacetone phosphate <-> Glyceraldehyde 3-phosphate in the cytosol. Triose-Phosphate Isomerase (EC 5.3.1.1), encoded by 405533.4.2727_45.peg.
- Glyceraldehyde 3-phosphate + H2O + NADP+ -> 3-Phospho-D-glycerate + 2 H+ + NADPH in the cytosol. glyceraldehyde-3-phosphate dehydrogenase (NADP+) irreversible, encoded by BCAH1134_RS02795.
- 3-Phospho-D-glycerate + ATP <-> 3-Phospho-D-glyceroyl phosphate + ADP in the cytosol. Phosphoglycerate Kinase (EC 2.7.2.3), encoded by 405533.4.2728_30.peg.
- 3-Phospho-D-glyceroyl phosphate <-> 2,3-bisphosphonato-D-glycerate(5-) + H+ in the cytosol. Diphosphoglyceromutase (EC 5.4.2.4), encoded by BCAH1134_RS19910.
- Glyceraldehyde 3-phosphate + NAD+ + phosphate <-> 3-Phospho-D-glyceroyl phosphate + H+ + NADH in the cytosol. Glyceraldehyde-3-Phosphate Dehydrogenase (EC 1.2.1.12, 1.2.1.59), no gene assigned.
- Glyceraldehyde 3-phosphate + NADP+ + phosphate <-> 3-Phospho-D-glyceroyl phosphate + H+ + NADPH in the cytosol. D-Glyceraldehyde-3-phosphate:NADP+ oxidoreductase(phosphorylating) (EC 1.2.1.13, 1.2.1.59), encoded by 405533.4.2217_15.peg or 405533.4.519_12.peg.
- D-Glycerate 2-phosphate <-> 3-Phospho-D-glycerate in the cytosol. Phosphoglycerate Mutase (EC 5.4.2.1, 5.4.2.11, 5.4.2.12), encoded by 405533.4.2726_34.peg or 405533.4.4097_33.peg.
- D-Fructose 1,6-bisphosphate + H2O -> D-Fructose 6-phosphate + phosphate in the cytosol. Fructose-Bisphosphatase (EC 3.1.3.11), encoded by 405533.4.2589_10.peg or 405533.4.2938_10.peg.
- D-Glucose 6-phosphate <-> D-Fructose 6-phosphate in the cytosol. Glucose-6-Phosphate Isomerase (EC 5.3.1.9), encoded by 405533.4.2519_27.peg.
- D-Glucose 1-phosphate <-> D-Glucose 6-phosphate in the cytosol. Phosphoglucomutase (EC 5.4.2.2, 5.4.2.5, 5.4.2.8), encoded by WP_001104223.1.
- H2O + Salicin 6-phosphate -> 2-(Hydroxymethyl)phenol + beta-D-glucose 6-phosphate in the cytosol. Salicin 6 phosphate glucohydrolase (EC 3.2.1.86), encoded by (BCAH1134_RS14155 or WP_000145762.1) or (BCAH1134_RS14155 or WP_000145762.1).
- Arbutin 6-phosphate + H2O -> D-Glucose 6-phosphate + Hydroquinone in the cytosol. Arbutin 6-phosphate glucohydrolase (EC 3.2.1.86), encoded by BCAH1134_RS14155 or WP_000145762.1.
- Arbutin 6-phosphate + H2O -> beta-D-glucose 6-phosphate + Hydroquinone in the cytosol. Arbutin 6-phosphate glucohydrolase (EC 3.2.1.86), encoded by (WP_000145762.1 or BCAH1134_RS14155) or (BCAH1134_RS14155 or WP_000145762.1).
- Ethanol + NAD+ <-> Acetaldehyde + H+ + NADH in the cytosol. alcohol dehydrogenase (ethanol) (EC 1.1.1.1, 1.1.1.71), encoded by (WP_000644502.1 or BCAH1134_RS21765 or WP_001158662.1 or BCAH1134_RS26310 or WP_000901746.1 or BCAH1134_RS10115 or WP_000645241.1) or (BCAH1134_RS26310 or WP_000901746.1 or WP_000644502.1 or BCAH1134_RS21765 or WP_001158662.1 or WP_000645241.1 or BCAH1134_RS10115).
- Acetaldehyde + H2O + NAD+ -> Acetate + 2 H+ + NADH in the cytosol. Aldehyde Dehydrogenase (Acetaldehyde, NAD) (EC 1.2.1.3, 1.2.1.5), encoded by BCAH1134_RS06840 or WP_000028383.1 or BCAH1134_RS04850 or WP_000716462.1.
- Acetate + ATP + CoA -> Acetyl-CoA + AMP + Diphosphate in the cytosol. Acetyl Coenzyme A Synthetase (EC 6.2.1.1), encoded by BCAH1134_RS11555.
- S-Acetyldihydrolipoamide + CoA <-> Acetyl-CoA + dihydrolipoamide in the cytosol. pyruvate dehydrogenase (dihydrolipoamide) reversible (EC 2.3.1.12), encoded by BCAH1134_RS18365 or BCAH1134_RS22900.
- dihydrolipoamide + NAD+ -> H+ + lipoamide + NADH in the cytosol. pyruvate dehydrogenase (dihydrolipoamide dehydrogenase) (EC 1.8.1.4), encoded by BCAH1134_RS19370 or BCAH1134_RS18360 or BCAH1134_RS22905.
- Acetaldehyde + Thiamine diphosphate <-> Hydroxy ethyl Thiamin diphosphate in the cytosol. Thiamin diphosphate carboxylase, encoded by BCAH1134_RS20530 or BCAH1134_RS20530.
- D-Glyceraldehyde + H2O + NAD+ -> D-glycerate + 2 H+ + NADH in the cytosol. aldehyde dehydrogenase D glyceraldehyde NAD, encoded by BCAH1134_RS04850 or WP_000716462.1 or BCAH1134_RS06840 or WP_000028383.1.
- 6-Phospho-beta-D-glucosyl-(1,4)-D-glucose + H2O -> D-Glucose 6-phosphate + D-glucose in the cytosol. 6-phospho-beta-glucosidase (EC 3.2.1.86), encoded by (BCAH1134_RS14155 or WP_000145762.1) or (WP_000145762.1 or BCAH1134_RS14155).
- ATP + D-glucose -> ADP + D-Glucose 6-phosphate + H+ in the cytosol. Hexokinase (D-Glucose:ATP) (EC 2.7.1.1, 2.7.1.2), encoded by BCAH1134_RS19890 or WP_000391701.1.
- D-Glycerate 2-phosphate <-> H2O + Phosphoenolpyruvate in the cytosol. Enolase (EC 4.2.1.11), encoded by 405533.4.2725_3.peg.
- ADP + H+ + Phosphoenolpyruvate -> ATP + Pyruvate in the cytosol. Pyruvate Kinase (EC 2.7.1.40), encoded by 405533.4.1572_36.peg or 405533.4.2233_36.peg.
- L-lactate + NAD+ <-> H+ + NADH + Pyruvate in the cytosol. L-Lactate Dehydrogenase (EC 1.1.1.27), encoded by (WP_000820652.1 or WP_000715321.1 or BCAH1134_RS12590 or BCAH1134_RS13260 or WP_000715339.1 or BCAH1134_RS15860) or (WP_000715321.1 or WP_000820652.1 or BCAH1134_RS13260 or BCAH1134_RS12590 or BCAH1134_RS15860 or WP_000715339.1).
- ATP + H2O + Pyruvate -> AMP + 2 H+ + Phosphoenolpyruvate + phosphate in the cytosol. phosphoenolpyruvate synthase (EC 2.7.9.2), encoded by BCAH1134_RS09225 or WP_000094212.1.
- ATP + D-Fructose 1-phosphate -> ADP + D-Fructose 1,6-bisphosphate + H+ in the cytosol. fructose-1-phosphate kinase (EC 2.7.1.56), encoded by unknown gene and (WP_000640830.1 or BCAH1134_RS06065).
- ATP + D-Glucose 1-phosphate + H+ -> ADP alpha-D-glucoside(2-) + Diphosphate in the cytosol. glucose-1-phosphate adenylyltransferase (EC 2.7.7.27), encoded by (WP_000504172.1 or BCAH1134_RS12575 or WP_000057604.1) and BCAH1134_RS12570.
- ATP + beta D-glucose -> ADP + beta-D-glucose 6-phosphate + H+ in the cytosol. ATPD-glucose 6-phosphotransferase (EC 2.7.1.1), encoded by BCAH1134_RS19890 or WP_000391701.1.
- 3-Phospho-D-erythronate <-> H2O + Phosphoenol-4-deoxy-3-tetrulosonate in the cytosol. 3-Phospho-D-erythronate hydro-lyase, encoded by BCAH1134_RS12485 or WP_001986779.1.
- ATP + D-Tagatose 6-phosphate -> ADP + H+ + D-Tagatose 1,6-biphosphate in the cytosol. Phosphofructokinase (EC 2.7.1.11), encoded by (unknown gene and (BCAH1134_RS06065 or WP_000640830.1)) or BCAH1134_RS11205 or (WP_000148218.1 or BCAH1134_RS27015 or BCAH1134_RS27020) or WP_002084123.1.